SRR9206286.asm1 (Gibbons-Lab/2021_microbiome_course_data): Valine, leucine, and isoleucine metabolism
Organism: an organism or community that the file does not name
21 reactions and 21 genes.
The model file names no subsystems; reactions are grouped by the subsystem or pathway that their identifiers have in BiGG, VMH, KEGG or MetaCyc, so a group may be only a fragment of its pathway.

reaction | equation | compartment | EC | gene rule | PMID
Dihydroxy-acid dehydratase (2,3-dihydroxy-3-methylbutanoate) | (R)-2,3-Dihydroxy-3-methylbutanoate => 3-Methyl-2-oxobutanoate + H2O | cytosol | 4.2.1.9 | k141_243_50 | -
2-isopropylmalate synthase | 3-Methyl-2-oxobutanoate + Acetyl-CoA + H2O => 3-Carboxy-3-hydroxy-4-methylpentanoate + CoA + H+ | cytosol | 2.3.3.13 | k141_125_2 or k141_125_5 | -
2-isopropylmalate hydratase | 2-Isopropylmaleate + H2O <=> 3-Carboxy-3-hydroxy-4-methylpentanoate | cytosol | 4.2.1.33 | k141_125_3 or k141_125_4 or (k141_125_3 and k141_125_4) | -
Valine transaminase | 2-Oxoglutarate + L-Valine <=> 3-Methyl-2-oxobutanoate + L-Glutamate | cytosol | 2.6.1.42, 2.6.1.6 | k141_38_29 or k141_92_33 | -
Valine-pyruvate aminotransferase | 3-Methyl-2-oxobutanoate + L-Alanine <=> Pyruvate + L-Valine | cytosol | 2.6.1.66 | k141_232_32 | -
2-aceto-2-hydroxybutanoate synthase | 2-Oxobutanoate + H+ + Pyruvate => (S)-2-Aceto-2-hydroxybutanoate + CO2 | cytosol | 2.2.1.6 | k141_129_45 or k141_168_4 or k141_176_14 or k141_243_49 or (k141_129_45 and k141_168_4) or (k141_129_45 and k141_243_49) | -
Ketol-acid reductoisomerase (2-Acetolactate) | (S)-2-Aceto-2-hydroxybutanoate + H+ + NADPH <=> (R)-2,3-Dihydroxy-3-methylpentanoate + NADP+ | cytosol | 1.1.1.86 | k141_243_46 | -
Dihydroxy-acid dehydratase (2,3-dihydroxy-3-methylpentanoate) | (R)-2,3-Dihydroxy-3-methylpentanoate => (S)-3-Methyl-2-oxopentanoate + H2O | cytosol | 4.2.1.9 | k141_243_50 | -
Isoleucine transaminase | 2-Oxoglutarate + L-Isoleucine <=> (S)-3-Methyl-2-oxopentanoate + L-Glutamate | cytosol | 2.6.1.42 | k141_92_33 | -
Leucine transaminase | 2-Oxoglutarate + L-Leucine <=> 4-Methyl-2-oxopentanoate + L-Glutamate | cytosol | 2.6.1.42, 2.6.1.6, 2.6.1.67 | k141_92_33 | -
Leucine transaminase (irreversible) | 4-Methyl-2-oxopentanoate + L-Glutamate => 2-Oxoglutarate + L-Leucine | cytosol | 2.6.1.42, 2.6.1.6, 2.6.1.67 | k141_92_75 | -
Acetolactate synthase | H+ + 2 Pyruvate => (S)-2-Acetolactate + CO2 | cytosol | 2.2.1.6 | k141_129_45 or k141_168_4 or k141_176_14 or k141_243_49 or (k141_129_45 and k141_168_4) or (k141_129_45 and k141_243_49) | -
Ketol-acid reductoisomerase (2,3-dihydroxy-3-methylbutanoate) | (R)-2,3-Dihydroxy-3-methylbutanoate + NADP+ <=> (S)-2-Acetolactate + H+ + NADPH | cytosol | 1.1.1.383, 1.1.1.86 | k141_243_46 | -
IBHH | 2 methylbutyraldehyde + NADH <=> H+ + Isobutanol + NAD+ | cytosol | - | k141_30_22 | -
3-isopropylmalate dehydrogenase | 3-Carboxy-2-hydroxy-4-methylpentanoate + NAD+ => 3-Carboxy-4-methyl-2-oxopentanoate + H+ + NADH | cytosol | 1.1.1.85 | k141_125_6 or k141_243_43 | -
2-Oxo-4-methyl-3-carboxypentanoate decarboxylation | 3-Carboxy-4-methyl-2-oxopentanoate + H+ => 4-Methyl-2-oxopentanoate + CO2 | cytosol | 1.1.1.85 | k141_125_6 or k141_243_43 (can also be spontaneous) | -
3-isopropylmalate dehydratase | 3-Carboxy-2-hydroxy-4-methylpentanoate <=> 2-Isopropylmaleate + H2O | cytosol | 4.2.1.33 | k141_125_3 or k141_125_4 or (k141_125_3 and k141_125_4) | -
Isovaleryl CoA synthetase | 3-Methylbutanoic acid + ATP + CoA => AMP + Isovaleryl-CoA + Diphosphate | cytosol | - | k141_216_41 | -
MB2CFO | FAD + 2-methylbutanoyl-CoA => Trans-2-Methylbut-2-enoyl-CoA + FADH2 + 4 H+ | cytosol | - | k141_168_18 | -
L-threonine deaminase | L-Threonine => 2-Oxobutanoate + Ammonium | cytosol | 4.3.1.19 | k141_162_20 or k141_21_48 or k141_243_49 | -
Isoleucine biosynthesi step i | 2-Oxobutanoate + Hydroxy ethyl Thiamin diphosphate => (S)-2-Aceto-2-hydroxybutanoate + Thiamine diphosphate | cytosol | - | k141_243_49 | -

Genes: k141_129_45, k141_168_4, k141_176_14, k141_243_49, k141_243_50, k141_30_22, k141_92_33, k141_125_6, k141_243_43, k141_125_3, k141_125_4, k141_125_2, k141_125_5, k141_216_41, k141_243_46, k141_92_75, k141_168_18, k141_162_20, k141_21_48, k141_38_29, k141_232_32